One subsystem of phaeogem Ectocarpus sp3 FEMALE, a genome-scale metabolic model of Ectocarpus: 3 reactions and 19 genes.

reaction | equation | compartment | EC | gene rule | PMID
Cytidine aminohydrolase | H+ + H2O + cytidine → uridine + ammonium | cytosol | - | (Ecto_sp3_F_contig676_14839_1) or (Ecto_sp3_F_contig2869_8519_1) or (Ecto_sp3_F_contig9727_17798_1) or (Ecto_sp3_F_contig9727_17798_1 and Ecto_sp3_F_contig676_14839_1) or (Ecto_sp3_F_contig212_6358_1 and Ecto_sp3_F_contig6073_14057_1) | -
ATP:uridine 5'-phosphotransferase | uridine + ATP → H+ + UMP + ADP | cytosol | - | (Ecto_sp3_F_contig17068_4645_1) or (Ecto_sp3_F_contig675_14826_1) or (Ecto_sp3_F_contig85_16683_1) or (Ecto_sp3_F_contig16442_4336_1) or (Ecto_sp3_F_contig1708_4652_1) or (Ecto_sp3_F_contig4122_11004_1 and Ecto_sp3_F_contig54813_13216_1) or (Ecto_sp3_F_contig440_11461_1) or (Ecto_sp3_F_contig8301_16504_1) or (Ecto_sp3_F_contig8004_16183_1) or (Ecto_sp3_F_contig8019_16196_1) or (Ecto_sp3_F_contig867_16842_1) or (Ecto_sp3_F_contig8301_16504_1 and Ecto_sp3_F_contig16442_4336_1) or (Ecto_sp3_F_contig36606_10194_1) or (Ecto_sp3_F_contig7919_16082_1) or (Ecto_sp3_F_contig675_14826_1 and Ecto_sp3_F_contig36606_10194_1) | -
ATP:cytidine 5'-phosphotransferase | cytidine + ATP → CMP + ADP + H+ | cytosol | - | (Ecto_sp3_F_contig675_14826_1) or (Ecto_sp3_F_contig85_16683_1) or (Ecto_sp3_F_contig1708_4652_1) or (Ecto_sp3_F_contig16442_4336_1) or (Ecto_sp3_F_contig17068_4645_1) or (Ecto_sp3_F_contig675_14826_1 and Ecto_sp3_F_contig36606_10194_1) or (Ecto_sp3_F_contig867_16842_1) or (Ecto_sp3_F_contig440_11461_1) or (Ecto_sp3_F_contig8301_16504_1) or (Ecto_sp3_F_contig8301_16504_1 and Ecto_sp3_F_contig16442_4336_1) or (Ecto_sp3_F_contig8019_16196_1) or (Ecto_sp3_F_contig8004_16183_1) or (Ecto_sp3_F_contig36606_10194_1) or (Ecto_sp3_F_contig4122_11004_1 and Ecto_sp3_F_contig54813_13216_1) or (Ecto_sp3_F_contig7919_16082_1) | -

Genes: Ecto_sp3_F_contig676_14839_1, Ecto_sp3_F_contig2869_8519_1, Ecto_sp3_F_contig9727_17798_1, Ecto_sp3_F_contig212_6358_1, Ecto_sp3_F_contig6073_14057_1, Ecto_sp3_F_contig675_14826_1, Ecto_sp3_F_contig85_16683_1, Ecto_sp3_F_contig1708_4652_1, Ecto_sp3_F_contig16442_4336_1, Ecto_sp3_F_contig17068_4645_1, Ecto_sp3_F_contig36606_10194_1, Ecto_sp3_F_contig867_16842_1, Ecto_sp3_F_contig440_11461_1, Ecto_sp3_F_contig8301_16504_1, Ecto_sp3_F_contig8019_16196_1, Ecto_sp3_F_contig8004_16183_1, Ecto_sp3_F_contig4122_11004_1, Ecto_sp3_F_contig54813_13216_1, Ecto_sp3_F_contig7919_16082_1

Subsystem: pyrimidine ribonucleosides salvage I